# Aminoacyl-tRNA biosynthesis - Wolbachia endosymbiont of Wiebesia pumilae
KEGG pathway wew00970
Organism: Wolbachia endosymbiont of Wiebesia pumilae (Prokaryotes > Bacteria > Alphaproteobacteria > Wolbachia)
Projected from a reference pathway through KEGG orthologs, so not all of it need apply to this organism.
Only part of this genome's gene assignments is listed here.
Class: Genetic Information Processing > Translation

Reactions:
L-Tyrosine => L-Tyrosyl-tRNA(Tyr). ATP + L-Tyrosine + tRNA(Tyr) <=> AMP + Diphosphate + L-Tyrosyl-tRNA(Tyr) (R02918, EC 6.1.1.1). Catalysed by tyrosyl-tRNA synthetase: HUB92_04510.
L-Alanine => L-Alanyl-tRNA. ATP + L-Alanine + tRNA(Ala) <=> AMP + Diphosphate + L-Alanyl-tRNA (R03038, EC 6.1.1.7). Catalysed by alanyl-tRNA synthetase: alaS (HUB92_05135).
L-Arginine => L-Arginyl-tRNA(Arg). ATP + L-Arginine + tRNA(Arg) <=> AMP + Diphosphate + L-Arginyl-tRNA(Arg) (R03646, EC 6.1.1.19). Catalysed by arginyl-tRNA synthetase: HUB92_00680.
L-Asparaginyl-tRNA(Asn) => L-Aspartyl-tRNA(Asn). L-Asparaginyl-tRNA(Asn) + L-Glutamate + Orthophosphate + ADP <=> L-Aspartyl-tRNA(Asn) + L-Glutamine + ATP + H2O (R04212, EC 6.3.5.6). Catalysed by aspartyl-tRNA(Asn)/glutamyl-tRNA(Gln) amidotransferase subunit A: gatA (HUB92_00130); aspartyl-tRNA(Asn)/glutamyl-tRNA(Gln) amidotransferase subunit B: gatB (HUB92_02695); aspartyl-tRNA(Asn)/glutamyl-tRNA(Gln) amidotransferase subunit C: gatC (HUB92_02255).
L-Cysteine => L-Cysteinyl-tRNA(Cys). ATP + L-Cysteine + tRNA(Cys) <=> AMP + Diphosphate + L-Cysteinyl-tRNA(Cys) (R03650, EC 6.1.1.16). Catalysed by cysteinyl-tRNA synthetase: HUB92_02655.
Glutaminyl-tRNA => L-Glutamyl-tRNA(Gln). Glutaminyl-tRNA + L-Glutamate + Orthophosphate + ADP <=> L-Glutamyl-tRNA(Gln) + L-Glutamine + ATP + H2O (R03905, EC 6.3.5.7). Catalysed by aspartyl-tRNA(Asn)/glutamyl-tRNA(Gln) amidotransferase subunit A: gatA; aspartyl-tRNA(Asn)/glutamyl-tRNA(Gln) amidotransferase subunit B: gatB; aspartyl-tRNA(Asn)/glutamyl-tRNA(Gln) amidotransferase subunit C: gatC.
Glycine => Glycyl-tRNA(Gly). ATP + Glycine + tRNA(Gly) <=> AMP + Diphosphate + Glycyl-tRNA(Gly) (R03654, EC 6.1.1.14). Catalysed by glycyl-tRNA synthetase alpha chain: HUB92_02615; glycyl-tRNA synthetase beta chain: HUB92_02620.
L-Histidine => L-Histidyl-tRNA(His). ATP + L-Histidine + tRNA(His) <=> AMP + Diphosphate + L-Histidyl-tRNA(His) (R03655, EC 6.1.1.21). Catalysed by histidyl-tRNA synthetase: HUB92_04315.
L-Isoleucine => L-Isoleucyl-tRNA(Ile). ATP + L-Isoleucine + tRNA(Ile) <=> AMP + Diphosphate + L-Isoleucyl-tRNA(Ile) (R03656, EC 6.1.1.5). Catalysed by isoleucyl-tRNA synthetase: HUB92_00755.
L-Leucine => L-Leucyl-tRNA. ATP + L-Leucine + tRNA(Leu) <=> AMP + Diphosphate + L-Leucyl-tRNA (R03657, EC 6.1.1.4). Catalysed by leucyl-tRNA synthetase: HUB92_02390.
L-Lysine => L-Lysyl-tRNA. ATP + L-Lysine + tRNA(Lys) <=> AMP + Diphosphate + L-Lysyl-tRNA (R03658, EC 6.1.1.6). Catalysed by lysyl-tRNA synthetase, class I: HUB92_05150.
L-Methionine => L-Methionyl-tRNA. ATP + L-Methionine + tRNA(Met) <=> AMP + Diphosphate + L-Methionyl-tRNA (R03659, EC 6.1.1.10). Catalysed by methionyl-tRNA synthetase: HUB92_00395.
L-Methionyl-tRNA + 10-Formyltetrahydrofolate <=> Tetrahydrofolate + N-Formylmethionyl-tRNA (R03940, EC 2.1.2.9). Catalysed by methionyl-tRNA formyltransferase: HUB92_05115.
L-Phenylalanine => L-Phenylalanyl-tRNA(Phe). ATP + L-Phenylalanine + tRNA(Phe) <=> AMP + Diphosphate + L-Phenylalanyl-tRNA(Phe) (R03660, EC 6.1.1.20). Catalysed by phenylalanyl-tRNA synthetase alpha chain: pheS (HUB92_05870); phenylalanyl-tRNA synthetase beta chain: HUB92_00765.
L-Proline => L-Prolyl-tRNA(Pro). ATP + L-Proline + tRNA(Pro) <=> AMP + Diphosphate + L-Prolyl-tRNA(Pro) (R03661, EC 6.1.1.15). Catalysed by prolyl-tRNA synthetase: HUB92_05375.
L-Serine => L-Seryl-tRNA(Ser). ATP + L-Serine + tRNA(Ser) <=> AMP + Diphosphate + L-Seryl-tRNA(Ser) (R03662, EC 6.1.1.11). Catalysed by seryl-tRNA synthetase: serS (HUB92_02225).
L-Threonine => L-Threonyl-tRNA(Thr). ATP + L-Threonine + tRNA(Thr) <=> AMP + Diphosphate + L-Threonyl-tRNA(Thr) (R03663, EC 6.1.1.3). Catalysed by threonyl-tRNA synthetase: thrS (HUB92_03805).
L-Tryptophan => L-Tryptophanyl-tRNA(Trp). ATP + L-Tryptophan + tRNA(Trp) <=> AMP + Diphosphate + L-Tryptophanyl-tRNA(Trp) (R03664, EC 6.1.1.2). Catalysed by tryptophanyl-tRNA synthetase: trpS (HUB92_05410).
L-Valine => L-Valyl-tRNA(Val). ATP + L-Valine + tRNA(Val) <=> AMP + Diphosphate + L-Valyl-tRNA(Val) (R03665, EC 6.1.1.9). Catalysed by valyl-tRNA synthetase: HUB92_00995.
L-Aspartate => L-Aspartyl-tRNA(Asp). tRNA(Asp) + L-Aspartate + ATP <=> L-Aspartyl-tRNA(Asp) + Diphosphate + AMP (R05577, EC 6.1.1.12). Catalysed by aspartyl-tRNA synthetase: aspS (HUB92_00715).
L-Glutamate => L-Glutamyl-tRNA(Glu). tRNA(Glu) + L-Glutamate + ATP <=> L-Glutamyl-tRNA(Glu) + Diphosphate + AMP (R05578, EC 6.1.1.17). Catalysed by glutamyl-tRNA synthetase: HUB92_00815, HUB92_05545.
L-Serine => L-Seryl-tRNA(Sec). ATP + L-Serine + tRNA(Sec) <=> AMP + Diphosphate + L-Seryl-tRNA(Sec) (R08218, EC 6.1.1.11). Catalysed by seryl-tRNA synthetase: serS.

Other genes on the map:
HUB92_03225: tRNA-Cys [K14222]
HUB92_06640: tRNA-Phe [K14231]
